One subsystem of 1840518.6 (emmamglass/bacterialvaginosis_interactions), a genome-scale metabolic model of Gardnerella sp. 30-4: 3 reactions and 2 genes.
The model file names no subsystems; reactions are grouped by the subsystem or pathway that their identifiers have in BiGG, VMH, KEGG or MetaCyc, so a group may be only a fragment of its pathway.
The model names genes by KEGG entries, such as gva:HMPREF0424_0623. These are probably homologs, not this organism's own genes.

1. Acetate Kinase (Ec:2.7.2.1), EC 2.7.2.15
   Acetate + ATP ⇌ Acetylphosphate + ADP  (cytosol)
   Genes: gva:HMPREF0424_0623

2. Acetyl-Coa:Phosphate Acetyltransferase, EC 2.3.1.8
   Phosphate + Acetyl-CoA ⇌ CoA + Acetylphosphate  (cytosol)
   Genes: gva:HMPREF0424_0624

3. Cysteamine:oxygen oxidoreductase, EC 1.13.11.19
   Cysteamine + O2 ⇌ Hypotaurine + H+  (cytosol)

Subsystem: Taurine and hypotaurine metabolism